One subsystem of Path2Models BMID000000141538, a genome-scale metabolic model of Marinobacter aquaeolei (strain ATCC 700491 / DSM 11845 / VT8): 12 reactions and 24 genes.
The model assigns no subsystems; reactions are grouped by the KEGG pathway of their KEGG reaction, so a group may be only a fragment of its pathway. Arrows are two-way because the pipeline did not curate directions.

1. O3-acetyl-L-serine:hydrogen-sulfide 2-amino-2-carboxyethyltransferase, EC 2.5.1.47, 2.5.1.49, 2.5.1.65, 4.2.99.8
   acetate + L-cysteine zwitterion <=> O-acetyl-L-serine zwitterion + hydrogen sulfide  (intracellular)
   Genes: Maqu_2240 or Maqu_3690 or MetaCyc_GHYZ_3752_MONOMER or MetaCyc_GHYZ_2288_MONOMER
   KEGG R00897

2. acetyl-CoA:L-serine O-acetyltransferase, EC 2.3.1.30
   CoA + O-acetyl-L-serine zwitterion <=> acetyl-CoA(4-) + L-serine  (intracellular)
   Genes: Maqu_1120 or MetaCyc_GHYZ_1145_MONOMER
   KEGG R00586

3. O4-succinyl-L-homoserine:hydrogen sulfide S-(3-amino-3-carboxypropyl)transferase, EC 2.5.1.-, 2.5.1.48, 4.2.99.9
   O-succinyl-L-homoserinate(1-) + hydrogen sulfide <=> homocysteine zwitterion + succinate(2-)  (intracellular)
   Genes: Maqu_1551 or Maqu_1897
   KEGG R01288

4. hydrogen-sulfide:NADP+ oxidoreductase, EC 1.8.1.2, 1.8.2.2
   3 H2O + 3 NADP(+) + hydrogen sulfide <=> 3 H(+) + 3 NADPH + HSO(3)(-)  (intracellular)
   Genes: Maqu_1528 or MetaCyc_GHYZ_1560_MONOMER
   KEGG R00858

5. adenosine 3',5'-bisphosphate,sulfite:oxidized-thioredoxin oxidoreductase (3'-phosphoadenosine-5'-phosphosulfate -forming), EC 1.8.4.8
   H(+) + thioredoxin disulfide + adenosine 3',5'-bisphosphate + HSO(3)(-) <=> thioredoxin + 3'-phosphoadenosine-5'-phosphosulfate  (intracellular)
   Genes: Maqu_1582 or MetaCyc_GHYZ_4176_MONOMER or MetaCyc_GHYZ_1560_MONOMER or MetaCyc_GHYZ_1614_MONOMER
   KEGG R02021

6. ATP:adenylylsulfate 3'-phosphotransferase, EC 2.7.1.25
   H(+) + 3'-phosphoadenosine-5'-phosphosulfate + ADP <=> adenosine 5'-phosphosulfate + ATP  (intracellular)
   Genes: Maqu_2622 or Maqu_2651 or MetaCyc_GHYZ_2681_MONOMER
   KEGG R00509

7. ATP:sulfate adenylyltransferase, EC 2.7.7.4
   H(+) + ATP + sulfate <=> diphosphate(3-) + adenosine 5'-phosphosulfate  (intracellular)
   Genes: Maqu_2623 or Maqu_2624 or Maqu_2734 or Maqu_2735 or MetaCyc_GHYZ_2682_MONOMER or MetaCyc_GHYZ_2683_MONOMER or MetaCyc_GHYZ_2793_MONOMER or MetaCyc_GHYZ_2794_MONOMER
   KEGG R00529

8. 3'-Phospho-5'-adenylyl sulfate 3'-phosphohydrolase, EC 3.1.3.7
   H2O + 3'-phosphoadenosine-5'-phosphosulfate <=> adenosine 5'-phosphosulfate + phosphate  (intracellular)
   Genes: Maqu_2651 or Maqu_2622
   KEGG R00508

9. ADP:sulfate adenylyltransferase, EC 2.7.7.5
   H(+) + sulfate + ADP <=> adenosine 5'-phosphosulfate + phosphate  (intracellular)
   Genes: Maqu_2623 or Maqu_2624 or Maqu_2734 or Maqu_2735
   KEGG R00530

10. Adenylylsulfate sulfohydrolase, EC 3.6.2.1
   H2O + adenosine 5'-phosphosulfate <=> 2 H(+) + AMP + sulfate  (intracellular)
   Genes: Maqu_2623 or Maqu_2624 or Maqu_2734 or Maqu_2735
   KEGG R00531

11. Hydrogen-sulfide:ferredoxin oxidoreductase, EC 1.8.7.1
   8 H(+) + 3 reduced ferredoxin + HSO(3)(-) <=> 3 oxidized ferredoxin + 3 H2O + hydrogen sulfide  (intracellular)
   Genes: Maqu_1528 or MetaCyc_GHYZ_1560_MONOMER
   KEGG R00859

12. hydrogen-sulfide:acceptor oxidoreductase, EC 1.8.99.1
   3 H2O + hydrogen sulfide + an oxidized electron acceptor <=> 6 H(+) + AH2 + HSO(3)(-)  (intracellular)
   Genes: Maqu_1528 or MetaCyc_GHYZ_1560_MONOMER
   KEGG R00861

Subsystem: Sulfur metabolism